Pathway: Quorum sensing - Bacillus amyloliquefaciens IT-45
KEGG pathway bami02024
Organism: Bacillus amyloliquefaciens IT-45 (Prokaryotes > Bacteria > Bacilli > Bacillus)
Derived from the reference map by orthology, which does not show that the pathway is active here.
Class: Cellular Processes > Cellular community - prokaryotes

## Interactions and regulation (reference wiring, genes placed by orthology)
* Key: -> activation, -| inhibition, => induced expression, =| repressed expression, --- binding, -+- dissociation, ..> indirect effect, -/- lost interaction, ... state change.
* KSO_005225 [luxS] is linked to R-THMF (relation type not given)
* KSO_004765 [comX] is linked to KSO_004770 [comP] via ComX pheromone
* KSO_004770 [comP] -> KSO_004775 [comA]/KSO_013320 [comA] (phosphorylation)
* KSO_004775 [comA]/KSO_013320 [comA] => KSO_017845 [srfAA]; KSO_017840 [srfAC]; KSO_017835 [srfATE]
* KSO_004775 [comA]/KSO_013320 [comA] -| KSO_001775 [rapF]
* KSO_017675 [phrC] is linked to KSO_017680 [rapC] and KSO_002100 [rapB] via PhrC pentapeptide/PhrF pentapeptide/PhrK pentapeptide
* KSO_002100 [rapB] -| KSO_001880 [spo0F] (dephosphorylation)
* KSO_001880 [spo0F] -> KSO_008105 [spo0A] (phosphorylation)
* KSO_017680 [rapC] -| KSO_004775 [comA]/KSO_013320 [comA]
* KSO_001770 [phrF] is linked to KSO_001775 [rapF] via PhrC pentapeptide/PhrF pentapeptide/PhrK pentapeptide
* KSO_013280 [phrA] is linked to KSO_013285 [rapA] via PhrC pentapeptide/PhrF pentapeptide/PhrK pentapeptide
* KSO_013285 [rapA] -| KSO_001880 [spo0F] (dephosphorylation)
* KSO_005065 [rapH] -| KSO_004775 [comA]/KSO_013320 [comA]; KSO_002750 [degU]
* KSO_005065 [rapH] -| KSO_001880 [spo0F] (dephosphorylation)
* KSO_006570 [spo0B] -> KSO_008105 [spo0A] (phosphorylation)
* KSO_003650 [nisK] -> KSO_003645 [nisR] (phosphorylation)
* KSO_003645 [nisR] => KSO_003650 [nisK]; KSO_003645 [nisR]; KSO_003630 [nisF]; KSO_003635 [nisE]; KSO_003640 [nisG]

## Genes
* KSO_005225: S-ribosylhomocysteinase [K07173; EC 4.4.1.21]
* hfq (KSO_010765): RNA-binding protein Hfq [K03666]
* KSO_009000: anthranilate synthase component I [K01657; EC 4.1.3.27]
* KSO_015960: pectate lyase [K01728; EC 4.2.2.2]
* KSO_014625: long-chain-fatty-acid--CoA ligase [K01897; EC 6.2.1.3]
* KSO_006240: long-chain-fatty-acid--CoA ligase [K01897; EC 6.2.1.3]
* KSO_001130: Beta-mannanase [K01218; EC 3.2.1.78]
* KSO_008695: diaminohydroxyphosphoribosylaminopyrimidine deaminase / 5-amino-6-(5-phosphoribosylamino)uracil reductase [K11752; EC 3.5.4.26, 1.1.1.193]
* KSO_014125: oligopeptide-binding protein OppA [K15580]
* KSO_014120: oligopeptide ABC transporter permease [K15581]
* KSO_014115: oligopeptide transport system permease OppC [K15582]
* KSO_014110: peptide/nickel transport system ATP-binding protein [K15583]
* KSO_014105: oligopeptide transport ATP-binding protein OppF [K10823]
* KSO_015365: Periplasmic oligopeptide-binding protein [K02035]
* KSO_014150: Oligopeptide-binding protein appA [K02035]
* KSO_015360: putative D,D-dipeptide transport system permease protein ddpB [K02033]
* KSO_014145: Glutathione transport system permease protein gsiC [K02033]
* KSO_015355: oligopeptide ABC transporter permease [K02034]
* KSO_014140: oligopeptide transport system permease AppC [K02034]
* KSO_014160: peptide/nickel transport system ATP-binding protein [K02031]
* KSO_015350: peptide/nickel transport system ATP-binding protein [K02031]
* KSO_012960: Oligopeptide transport ATP-binding protein appF [K02032]
* KSO_014155: peptide/nickel transport system ATP-binding protein [K02032]
* KSO_000020: OxaA-like protein precursor [K03217]
* KSO_008295: OxaA-like protein precursor [K03217]
* KSO_015500: glutamyl endopeptidase [K01318; EC 3.4.21.19]
* KSO_004765: hypothetical protein [K02253]
* KSO_004760: Competence regulatory protein comQ [K02251]
* KSO_004770: sensor histidine kinase [K07680; EC 2.7.13.3]
* KSO_004775: ComA protein [K07691]
* KSO_013320: LuxR family transcriptional regulator [K07691]
* KSO_014555: Competence transcription factor CTF [K02250]
* KSO_017845: surfactin synthetase A [K15654]
* KSO_017840: surfactin synthetase C [K15656]
* KSO_017835: Surfactin synthetase thioesterase subunit SrfD [K15657]
* KSO_017675: hypothetical protein [K06353]
* KSO_001770: secreted regulator of the activity of phosphatase [K06355]
* KSO_013280: Phosphatase rapA inhibitor Phosphatase regulator A [K06352]
* KSO_006685: bifunctional preprotein translocase subunit SecD/SecF [K12257]
* secE (KSO_018900): preprotein translocase subunit SecE [K03073]
* secG (KSO_003675): preprotein translocase subunit SecG [K03075]
* secY (KSO_018720): preprotein translocase subunit SecY [K03076]
* yajC (KSO_006660): preprotein translocase subunit YajC [K03210]
* KSO_002845: preprotein translocase subunit SecA [K03070; EC 7.4.2.8]
* KSO_011465: signal recognition particle-docking protein FtsY [K03110]
* KSO_011450: signal recognition particle protein [K03106; EC 3.6.5.4]
* KSO_017680: response regulator aspartate phosphatase C [K06361; EC 3.1.-.-]
* KSO_001775: response regulator aspartate phosphatase [K06364; EC 3.1.-.-]
* KSO_005065: response regulator aspartate phosphatase [K06366; EC 3.1.-.-]
* KSO_013285: Response regulator aspartate phosphatase A [K06359; EC 3.1.-.-]
* KSO_002100: aspartate phosphatase response regulator RapB [K06360; EC 3.1.-.-]
* KSO_002750: two-component response regulator [K07692]
* KSO_001880: two-component system, sporulation family, response regulator, stage 0 sporulation protein F [K02490]
* KSO_006570: sporulation initiation phosphotransferase [K06375; EC 2.7.-.-]
* KSO_008105: two-component system, sporulation family, response regulator, stage 0 sporulation protein A [K07699]
* KSO_003650: putative antibiotic transporter sensor protein [K20487; EC 2.7.13.3]
* KSO_003645: Subtilin biosynthesis regulatory protein [K20488]
* KSO_003630: phosphate import ATP-binding protein pstB [K20490]
* KSO_003635: antibiotic transport system permease [K20491]
* KSO_003640: antibiotic transport system permease [K20492]
